De Novo Triacylglycerol Biosynthesis TG(i-22:0/i-14:0/i-18:0) (SMP0111640, PW112683)

Organism: Bos taurus
Category: Metabolite Pathway / Metabolic
Propagated by homology from SMP0042183

Description:
A triglyceride (TG, triacylglycerol, TAG, or triacylglyceride) is an ester derived from glycerol and three fatty acids. Triglycerides are the main constituents of body fat in humans and other animals, as well as vegetable fat. They are also present in the blood to enable the bidirectional transference of adipose fat and blood glucose from the liver, and are a major component of human skin oils (Wikipedia). De novo biosynthesis of triglycerides is also known as the phosphatidic acid pathway, and it is mainly associated with the liver and adipose tissue. All membrane-localized enzymes are coloured dark green in the image. First, dihydroxyacetone phosphate (or glycerone phosphate) from glycolysis is used by the cytosolic enzyme glycerol-3-phosphate dehydrogenase [NAD(+)] to synthesize sn-glycerol 3-phosphate. Second, the mitochondrial outer membrane enzyme glycerol-3-phosphate acyltransferase esterifies an acyl-group to the sn-1 position of sn-glycerol 3-phosphate to form 1-acyl-sn-glycerol 3-phosphate (lysophosphatidic acid or LPA). The next three steps are localized to the endoplasmic reticulum membrane. The enzyme 1-acyl-sn-glycerol-3-phosphate acyltransferase converts LPA into phosphatidic acid (1,2-diacyl-sn-glycerol 3-phosphate) by esterifying an acyl-group to the sn-2 position of the glycerol backbone. Next, magnesium-dependent phosphatidate phosphatase catalyzes the conversion of phosphatidic acid into diacylglycerol. Last, the enzyme diacylglycerol O-acyltransferase synthesizes triacylglycerol from diacylglycerol and a fatty acyl-CoA.

Proteins:
Glycerol-3-phosphate dehydrogenase [NAD(+)], cytoplasmic (GPD1, Q5EA88); Dihydroxyacetone phosphate acyltransferase (GNPAT, A4IF87); Lipin 1 (LPIN1, E1BPE8); Diacylglycerol O-acyltransferase 1 (DGAT1, Q8MK44); 1-acyl-sn-glycerol-3-phosphate acyltransferase alpha (AGPAT1, Q95JH2)

Metabolites:
Coenzyme A; DG(i-22:0/i-14:0/0:0); Dihydroxyacetone phosphate; Glycerol 3-phosphate; Hydrogen Ion; Isodocosanoyl-CoA; Isooctadecanoyl-CoA; Isotetradecanoyl-CoA; LPA(i-22:0/0:0); NAD; NADH; PA(i-22:0/i-14:0); Phosphate; TG(i-22:0/i-14:0/i-18:0); Water

Steps:
1. NADH + Dihydroxyacetone phosphate + Hydrogen Ion => NAD + Glycerol 3-phosphate; catalyst: Glycerol-3-phosphate dehydrogenase [NAD(+)], cytoplasmic (GPD1)
2. Isodocosanoyl-CoA + Glycerol 3-phosphate => Coenzyme A + LPA(i-22:0/0:0); catalyst: Dihydroxyacetone phosphate acyltransferase (GNPAT)
3. Transport: LPA(i-22:0/0:0) [Mitochondrial Outer Membrane] => LPA(i-22:0/0:0) [Endoplasmic Reticulum Membrane]
4. LPA(i-22:0/0:0) + Isotetradecanoyl-CoA => Coenzyme A + PA(i-22:0/i-14:0); catalyst: 1-acyl-sn-glycerol-3-phosphate acyltransferase alpha (AGPAT1)
5. Water + PA(i-22:0/i-14:0) => DG(i-22:0/i-14:0/0:0) + Phosphate; catalyst: Lipin 1 (LPIN1)
6. DG(i-22:0/i-14:0/0:0) + Isooctadecanoyl-CoA => Coenzyme A + TG(i-22:0/i-14:0/i-18:0); catalyst: Diacylglycerol O-acyltransferase 1 (DGAT1)

Linked pathways:
Glycolysis via Dihydroxyacetone phosphate

References:
PMID 8944226, PMID 16305752, PMID 11860120, PMID 19393038, PMID 11827942, PMID 12077321